Gut microbiome atlas model msp_1054: Glyoxylate and dicarboxylate metabolism
Organism: [Clostridium] sp. CAG:780 (metagenomic species pangenome msp_1054)
4 reactions.
The model file names no subsystems; reactions are grouped by the subsystem or pathway that their identifiers have in BiGG, VMH, KEGG or MetaCyc, so a group may be only a fragment of its pathway.

1. 2-Phosphoglycolate phosphohydrolase, EC 3.1.3.18
   H2O + 2-Phosphoglycolate => Phosphate + H+ + Glycolate  (cytosol)

2. (S)-2-Hydroxy-acid:oxygen 2-oxidoreductase, EC 1.1.3.15
   O2 + Glycolate => H2O2 + Glyoxalate  (cytosol)

3. Glycol:NAD+ oxidoreductase, EC 1.1.1.77
   NAD + 1,2-Ethanediol <=> NADH + H+ + Glycolaldehyde  (cytosol)

4. glycolaldehyde:NAD+ oxidoreductase, EC 1.2.1.21
   H2O + NAD + Glycolaldehyde => NADH + 2 H+ + Glycolate  (cytosol)